TBepi3207_SEED_model (joshamilton/Hamilton_acI_2017): Citrate cycle (TCA cycle)
Organism: an organism or community that the file does not name
10 reactions and 8 genes.
The model file names no subsystems; reactions are grouped by the subsystem or pathway that their identifiers have in BiGG, VMH, KEGG or MetaCyc, so a group may be only a fragment of its pathway.

reaction | equation | compartment | EC | gene rule | PMID
rxn01387_c0: Isocitrate:NADP+ oxidoreductase (decarboxylating) | NADP + Isocitrate ⇌ H+ + Oxalosuccinate + NADPH | cytosol_0 | 1.1.1.42 | TBepi3207_CDS_2412 | -
rxn00199_c0: Oxalosuccinate:NADP+ oxidoreductase (decarboxylating) | H+ + Oxalosuccinate → CO2 + 2-Oxoglutarate | cytosol_0 | 1.1.1.42 | TBepi3207_CDS_2412 | -
rxn00441_c0: 2-Oxoglutarate:Thiamin diphosphate 2-oxidoreductase(decarboxylating | H+ + 2-Oxoglutarate + TPP → 3-Carboxy-1-hydroxypropyl-ThPP + CO2 | cytosol_0 | 1.2.4.2 | TBepi3207_CDS_1511 | -
rxn02376_c0: 3-Carboxy-1-hydroxypropyl-ThPP:lipoamde | Lipoamide + 3-Carboxy-1-hydroxypropyl-ThPP ⇌ S-Succinyldihydrolipoamide + TPP | cytosol_0 | 1.2.4.2 | TBepi3207_CDS_1511 | -
rxn00248_c0: (S)-malate:NAD+ oxidoreductase | L-Malate + NAD ⇌ H+ + Oxaloacetate + NADH | cytosol_0 | 1.1.1.37 | TBepi3207_CDS_2413 | -
rxn00256_c0: Citrate oxaloacetate-lyase ((pro-3S)-CH2COO- -> acetyl-CoA) | Oxaloacetate + H2O + Acetyl-CoA → Citrate + H+ + CoA | cytosol_0 | 2.3.3.1 | TBepi3207_CDS_808 | -
rxn00974_c0: citrate hydro-lyase | Citrate ⇌ cis-Aconitate + H2O | cytosol_0 | 4.2.1.3 | unknown gene and TBepi3207_CDS_2402 | -
rxn01388_c0: isocitrate hydro-lyase | Isocitrate ⇌ cis-Aconitate + H2O | cytosol_0 | 4.2.1.3 | unknown gene and TBepi3207_CDS_2402 | -
rxn00799_c0: (S)-Malate hydro-lyase | L-Malate ⇌ H2O + Fumarate | cytosol_0 | 4.2.1.2 | TBepi3207_CDS_1664 | -
rxn00285_c0: Succinate:CoA ligase (ADP-forming) | Succinate + ATP + CoA ⇌ Succinyl-CoA + Phosphate + ADP | cytosol_0 | 6.2.1.4 | TBepi3207_CDS_2420 and TBepi3207_CDS_2419 | -